Pathway: Phenylalanine metabolism - Burkholderia mallei SAVP1
KEGG pathway bmv00360
Organism: Burkholderia mallei SAVP1 (Prokaryotes > Bacteria > Betaproteobacteria > Burkholderia)
Derived from the reference map by orthology, which does not show that the pathway is active here.
Class: Metabolism > Amino acid metabolism

## Phenylacetate degradation, phenylaxetate => acetyl-CoA/succinyl-CoA (module M00878, partly present)
Step 1: Phenylacetic acid => Phenylacetyl-CoA. ATP + Phenylacetic acid + CoA <=> AMP + Diphosphate + Phenylacetyl-CoA (R02539, EC 6.2.1.30). Catalysed by phenylacetate-CoA ligase: paaF (BMASAVP1_0638).
Step 2: Phenylacetyl-CoA => 2-(1,2-Epoxy-1,2-dihydrophenyl)acetyl-CoA. Phenylacetyl-CoA + Oxygen + NADPH + H+ <=> 2-(1,2-Epoxy-1,2-dihydrophenyl)acetyl-CoA + H2O + NADP+ (R09838, EC 1.14.13.149). Catalysed by ring-1,2-phenylacetyl-CoA epoxidase subunit PaaA: paaG (BMASAVP1_A0012), paaA (BMASAVP1_A3111); ring-1,2-phenylacetyl-CoA epoxidase subunit PaaB: paaH (BMASAVP1_A0011), paaB (BMASAVP1_A3112); ring-1,2-phenylacetyl-CoA epoxidase subunit PaaC: paaI (BMASAVP1_A0010), paaC (BMASAVP1_A3113); ring-1,2-phenylacetyl-CoA epoxidase subunit PaaD: paaJ (BMASAVP1_A0009), paaD (BMASAVP1_A3114); ring-1,2-phenylacetyl-CoA epoxidase subunit PaaE: paaK (BMASAVP1_A0008), paaE (BMASAVP1_A3115).
Step 3: 2-(1,2-Epoxy-1,2-dihydrophenyl)acetyl-CoA <=> 2-Oxepin-2(3H)-ylideneacetyl-CoA (R09837, EC 5.3.3.18). Catalysed by 2-(1,2-epoxy-1,2-dihydrophenyl)acetyl-CoA isomerase: BMASAVP1_0636.
Step 4: 2-Oxepin-2(3H)-ylideneacetyl-CoA => 3-Oxo-5,6-dehydrosuberyl-CoA semialdehyde. Reaction R09836. No gene is listed for this step.
Step 5: 3-Oxo-5,6-dehydrosuberyl-CoA semialdehyde => 3-Oxo-5,6-dehydrosuberyl-CoA. Reaction R09820. No gene is listed for this step.
Step 6: 3-Oxo-5,6-dehydrosuberyl-CoA => 5-Carboxy-2-pentenoyl-CoA. 3-Oxo-5,6-dehydrosuberyl-CoA + CoA <=> 5-Carboxy-2-pentenoyl-CoA + Acetyl-CoA (R09839, EC 2.3.1.223). Catalysed by 2-(1,2-epoxy-1,2-dihydrophenyl)acetyl-CoA isomerase: BMASAVP1_0636.
Step 7: 5-Carboxy-2-pentenoyl-CoA => (3S)-3-Hydroxyadipyl-CoA. 5-Carboxy-2-pentenoyl-CoA + H2O <=> (3S)-3-Hydroxyadipyl-CoA (R06942, EC 4.2.1.17). Catalysed by enoyl-CoA hydratase: fadB1 (BMASAVP1_0632).
Step 8: (3S)-3-Hydroxyadipyl-CoA => 3-Oxoadipyl-CoA. Reaction R06941. No gene is listed for this step.
Step 9: 3-Oxoadipyl-CoA => Succinyl-CoA. Reaction R00829. No gene is listed for this step.

## Further reactions
* trans-Cinnamate => cis-3-(3-Carboxyethenyl)-3,5-cyclohexadiene-1,2-diol. trans-Cinnamate + Oxygen + NADH + H+ <=> cis-3-(3-Carboxyethenyl)-3,5-cyclohexadiene-1,2-diol + NAD+ (R06783, EC 1.14.12.19). Catalysed by 3-phenylpropionate/trans-cinnamate dioxygenase ferredoxin reductase component: BMASAVP1_0309; 3-phenylpropionate/trans-cinnamate dioxygenase ferredoxin component: BMASAVP1_0321.
* trans-3-Hydroxycinnamate => trans-2,3-Dihydroxycinnamate. trans-3-Hydroxycinnamate + Oxygen + NADH + H+ <=> trans-2,3-Dihydroxycinnamate + H2O + NAD+ (R06787, EC 1.14.13.127). Catalysed by 3-(3-hydroxy-phenyl)propionate hydroxylase: BMASAVP1_A0853.
* 3-(3-Hydroxyphenyl)propanoic acid => 3-(2,3-Dihydroxyphenyl)propanoate. 3-(3-Hydroxyphenyl)propanoic acid + Oxygen + NADH + H+ <=> 3-(2,3-Dihydroxyphenyl)propanoate + H2O + NAD+ (R06786, EC 1.14.13.127). Catalysed by 3-(3-hydroxy-phenyl)propionate hydroxylase: BMASAVP1_A0853.
* Phenylpropanoate => cis-3-(Carboxy-ethyl)-3,5-cyclo-hexadiene-1,2-diol. Phenylpropanoate + Oxygen + NADH + H+ <=> cis-3-(Carboxy-ethyl)-3,5-cyclo-hexadiene-1,2-diol + NAD+ (R06782, EC 1.14.12.19). Catalysed by 3-phenylpropionate/trans-cinnamate dioxygenase ferredoxin reductase component: BMASAVP1_0309; 3-phenylpropionate/trans-cinnamate dioxygenase ferredoxin component: BMASAVP1_0321.
* Phenylacetyl-CoA => Phenylacetic acid. Phenylacetyl-CoA + H2O <=> Phenylacetic acid + CoA (R09840, EC 3.1.2.-). Catalysed by acyl-CoA thioesterase: BMASAVP1_0637.
* Phenylpyruvate <=> L-Phenylalanine. L-Phenylalanine + 2-Oxoglutarate <=> Phenylpyruvate + L-Glutamate (R00694, EC 2.6.1.57, 2.6.1.9). Catalysed by histidinol-phosphate aminotransferase: hisC-1 (BMASAVP1_A3240), BMASAVP1_A1561, hisC-2 (BMASAVP1_A0091); aromatic-amino-acid transaminase: tyrB-2 (BMASAVP1_1738).
* D-Phenylalanine => Phenylpyruvate. D-Phenylalanine + H2O + Quinone <=> Phenylpyruvate + Ammonia + Hydroquinone (R01374, EC 1.4.5.1). Catalysed by D-amino-acid dehydrogenase: dadA (BMASAVP1_A2551), BMASAVP1_0948.
* Phenylpyruvate => 2-Hydroxyphenylacetate. Phenylpyruvate + Oxygen <=> 2-Hydroxyphenylacetate + CO2 (R01372, EC 1.13.11.27). Catalysed by 4-hydroxyphenylpyruvate dioxygenase: hppD-2 (BMASAVP1_A3120), hppD-1 (BMASAVP1_A0003).
* Phenylacetaldehyde <=> Phenylacetic acid. Phenylacetaldehyde + NAD+ + H2O <=> Phenylacetic acid + NADH + H+ (R02536, EC 1.2.1.39). Catalysed by phenylacetaldehyde dehydrogenase: BMASAVP1_A3290, BMASAVP1_0348.
* D-Phenylalanine <=> Phenylpyruvate. D-Phenylalanine + 2-Oxoglutarate <=> Phenylpyruvate + D-Glutamate (R01582, EC 2.6.1.21). Catalysed by D-alanine transaminase: BMASAVP1_A0223.
* 2-Phenylacetamide => Phenylacetic acid. 2-Phenylacetamide + H2O <=> Phenylacetic acid + Ammonia (R02540, EC 3.5.1.4). Catalysed by amidase: BMASAVP1_0302, BMASAVP1_1087, BMASAVP1_A1098, nylA (BMASAVP1_A3414).
* L-Phenylalanine => N-Acetyl-L-phenylalanine. Acetyl-CoA + L-Phenylalanine <=> CoA + N-Acetyl-L-phenylalanine (R00693, EC 2.3.1.53). Catalysed by L-phenylalanine/L-methionine N-acetyltransferase: BMASAVP1_1092, BMASAVP1_1093.
* L-Phenylalanine => 2-Phenylacetamide. L-Phenylalanine + Oxygen <=> 2-Phenylacetamide + CO2 (R00698, EC 1.11.1.21). Catalysed by catalase-peroxidase: katG (BMASAVP1_A0308).
* L-Phenylalanine => L-Tyrosine. Tetrahydrobiopterin + L-Phenylalanine + Oxygen <=> Dihydrobiopterin + L-Tyrosine + H2O (R01795, EC 1.14.16.1). Catalysed by phenylalanine-4-hydroxylase: phhA (BMASAVP1_A3383).
